AGORA2 Bifidobacterium bifidum ATCC 29521, a genome-scale metabolic model of Bifidobacterium bifidum ATCC 29521: subsystems with one or two reactions

Aminobenzoate degradation
1. 4-Nitrophenyl phosphate phosphohydrolase (4NTPPH2), EC 3.1.3.1, 3.1.3.2, 3.1.3.41
   4-nitrophenyl phosphate(2-) + H2O → H+ + phosphate + 4-Hydroxynitrobenzene, p-Nitrophenol  (cytosol)
   Genes: phoA
2. Acylamide aminohydrolase (BZAMAH), EC 3.5.1.4
   Benzamide + H2O → benzoate + Ammonium  (cytosol)
   Genes: BBBF_RS04255

Butanoate metabolism
1. acetolactate decarboxylase (ACLDC), EC 4.1.1.5
   (S)-2-Acetolactate + H+ → (R)-Acetoin + CO2  (cytosol)
   Genes: budA
2. acetoin dehydrogenase complex (ACTNDH), EC 2.3.1.190
   (R)-Acetoin + CoA + NAD+ ⇌ Acetaldehyde + Acetyl-CoA + H+ + NADH  (cytosol)
   Genes: unknown genes and BBBF_RS05945 and BBBF_RS05950

Fatty acid oxidation
1. Acetyl Coenzyme A Acp Transacylase (ACOATA), EC 2.3.1.38
   acyl carrier protein + Acetyl-CoA ⇌ Acetyl-ACP + CoA  (cytosol)
2. Malonyl Coenzyme A-Acp Transacylase (MCOATA), EC 2.3.1.85
   acyl carrier protein + Malonyl-CoA ⇌ CoA + Malonyl-[acyl-carrier protein]  (cytosol)

Biotin metabolism
1. biotin-carboxyl-carrier-protein:carbon-dioxide ligase (ADP-forming) (BTNCLi)
   Holocarboxylase (biotin covalent bound to Lys residue of apoC) + ATP + Bicarbonate → ADP + Carboxybiotin-carboxyl-carrier protein + H+ + phosphate  (cytosol)
   Genes: unknown gene and BBBF_RS08175 and BBBF_RS08175 and unknown gene

Benzoate degradation
1. 4-carboxymuconolactone decarboxylase (CMLDC), EC 4.1.1.44
   2-Carboxy-2,5-dihydro-5-oxofuran-2-acetate + H+ → 5-Oxo-4,5-dihydrofuran-2-acetate + CO2  (cytosol)
   Genes: BBBF_RS04750 or BBBF_RS04800

Lipopolysaccharide biosynthesis
1. Glucosyltransferase IV, reversible (GLCTR4r), EC 2.4.1.-
   phosphate + Sucrose ⇌ D-Fructose + D-Glucose 1-phosphate  (cytosol)
   Genes: BBBF_RS00730

tRNA Charging
1. glutamyl-tRNA reductase (GLUTRR), EC 1.2.1.70
   L-Glutamyl-tRNA(Glu) + H+ + NADPH → L-Glutamate 1-semialdehyde + NADP+ + tRNA (Glu)  (cytosol)
2. Glutamyl-tRNA synthetase (GLUTRS), EC 6.1.1.17
   ATP + L-glutamate + tRNA (Glu) → AMP + L-Glutamyl-tRNA(Glu) + Diphosphate  (cytosol)
   Genes: gltX

Tetrahydrobiopterin metabolism
1. GTP Cyclohydrolase I (GTPCI), EC 3.5.4.16
   GTP + H2O → 7,8-dihydroneopterin 3-triphosphate(4-) + Formate + H+  (cytosol)
   Genes: folE

Miscellaneous
1. Carboxylic Acid Dissociation (H2CO3D), EC 4.2.1.1
   CO2 + H2O ⇌ H+ + Bicarbonate  (cytosol)
   Genes: BBBF_RS00160

Oxidative phosphorylation
1. Inorganic Diphosphatase (PPA), EC 3.6.1.1
   H2O + Diphosphate → H+ + 2 phosphate  (cytosol)
   Genes: BBBF_RS08275

Lipoate metabolism
1. RE1944 (RE1944C), EC 2.3.1.65
   ATP + Lipoate ⇌ lipoyl-AMP(1-) + Diphosphate  (cytosol)
   Genes: BBBF_RS02000

Nucleotide sugar metabolism
1. DTDPglucose 4, 6-Dehydratase (TDPGDH), EC 4.2.1.46
   dTDP-glucose(2-) → dTDP-4-dehydro-6-deoxy-alpha-D-glucose(2-) + H2O  (cytosol)
   Genes: rfbB or rfbB or BBBF_RS03505

ROS detoxification
1. hydrogen peroxide reductase (thioredoxin) (THIORDXi), EC 1.11.1.7
   Hydrogen peroxide + Reduced thioredoxin → 2 H2O + Oxidized thioredoxin  (cytosol)
   Genes: trxA

Others
1. Peptide-methionine thioredoxin-disulfide S-oxidoreductase (TRDOXOX)
   H2O + Peptide-L-methionine + Oxidized thioredoxin ⇌ Peptide-L-methionine (R)-S-oxide + Reduced thioredoxin  (cytosol)
   Genes: msrB

Sulfur metabolism
1. Thioredoxin reductase (EC 1.8.1.9) (TRDRr)
   H+ + NADPH + Oxidized thioredoxin ⇌ NADP+ + Reduced thioredoxin  (cytosol)
   Genes: BBBF_RS09150